One subsystem of Path2Models BMID000000142774, a genome-scale metabolic model of Flexibacter litoralis (strain ATCC 23117 / DSM 6794 / NBRC 15988 / NCIMB 1366 / Sio-4): 2 reactions and 1 gene.
The model assigns no subsystems; reactions are grouped by the KEGG pathway of their KEGG reaction, so a group may be only a fragment of its pathway. Arrows are two-way because the pipeline did not curate directions.

- H2O + 3-Chloro-2-methyldienelactone ⇌ H(+) + 3-chloro-2-methyl-maleylacetate in the intracellular. dienelactone hydrolase (EC 3.1.1.45), encoded by Fleli_2262. KEGG R09220.
- H2O + 2-chloro-5-methyl-dienelactone ⇌ H(+) + 2-chloro-5-methyl-maleylacetate in the intracellular. dienelactone hydrolase (EC 3.1.1.-, 3.1.1.45), encoded by Fleli_2262. KEGG R09222.

Subsystem: Toluene degradation